Metabolic pathways - Corynebacterium resistens (part 6 of 6)
KEGG pathway crd01100
Organism: Corynebacterium resistens (Prokaryotes > Bacteria > Actinomycetota > Corynebacterium)
Projected from a reference pathway through KEGG orthologs, so not all of it need apply to this organism.

Further reactions
Cellodextrin <=> Cellobiose. Cellodextrin + (n-2) H2O <=> (n-2) D-Glucose + Cellobiose (R02887, EC 3.2.1.21). Catalysed by beta-glucosidase: CRES_2086.
beta-D-Glucoside <=> D-Glucose. beta-D-Glucoside + H2O <=> D-Glucose + ROH (R03527, EC 3.2.1.21). Catalysed by beta-glucosidase: CRES_2086.
O-Succinyl-L-homoserine <=> 2-Oxobutanoate. O-Succinyl-L-homoserine + H2O <=> 2-Oxobutanoate + Succinate + Ammonia (R00999, EC 2.5.1.48). Catalysed by cystathionine gamma-synthase: metB.
O-Succinyl-L-homoserine <=> L-Homocysteine. O-Succinyl-L-homoserine + Hydrogen sulfide <=> L-Homocysteine + Succinate (R01288, EC 2.5.1.48). Catalysed by cystathionine gamma-synthase: metB.
(Indol-3-yl)acetamide <=> Indole-3-acetate. (Indol-3-yl)acetamide + H2O <=> Indole-3-acetate + Ammonia (R03096, EC 3.5.1.4). Catalysed by amidase: CRES_0517, CRES_1003.
3-Hydroxyanthranilate <=> Cinnavalininate. 2 3-Hydroxyanthranilate + 4 Oxygen <=> Cinnavalininate + 2 Superoxide + 2 Hydrogen peroxide + 2 H+ (R02670, EC 1.11.1.6). Catalysed by catalase: katA (CRES_1634).
Nicotinate D-ribonucleotide <=> Nicotinate. Nicotinate D-ribonucleotide + Diphosphate + ADP + Orthophosphate <=> Nicotinate + 5-Phospho-alpha-D-ribose 1-diphosphate + ATP + H2O + H+ (R01724, EC 6.3.4.21). Catalysed by nicotinate phosphoribosyltransferase: pncB (CRES_0428).
Nicotinate D-ribonucleotide <=> Nicotinate D-ribonucleoside. Nicotinate D-ribonucleotide + H2O <=> Nicotinate D-ribonucleoside + Orthophosphate (R03346, EC 3.1.3.5). Catalysed by 5'-nucleotidase: nucI.
Nicotinate D-ribonucleoside <=> Nicotinate. Nicotinate D-ribonucleoside + Orthophosphate <=> Nicotinate + alpha-D-Ribose 1-phosphate + H+ (R02295, EC 2.4.2.1). Catalysed by purine-nucleoside phosphorylase: deoD.
NAD+ <=> NADP+. ATP + NAD+ <=> ADP + NADP+ (R00104, EC 2.7.1.23). Catalysed by NAD+ kinase: ppnK (CRES_0963).
dGDP <=> dGTP. dGTP + Pyruvate <=> dGDP + Phosphoenolpyruvate (R01858, EC 2.7.1.40). Catalysed by pyruvate kinase: pyk.
dGDP <=> dGMP. ATP + dGMP <=> ADP + dGDP (R02090, EC 2.7.4.8). Catalysed by guanylate kinase: gmk.
L-Alanine <=> D-Alanine (R00401, EC 5.1.1.1). Catalysed by alanine racemase: alr (CRES_1823).
4-Guanidinobutanamide <=> 4-Guanidinobutanoate. 4-Guanidinobutanamide + H2O <=> 4-Guanidinobutanoate + Ammonia (R03180, EC 3.5.1.4). Catalysed by amidase: CRES_0517, CRES_1003.
Indole <=> L-Tryptophan. L-Serine + Indole <=> L-Tryptophan + H2O (R00674, EC 4.2.1.20). Catalysed by tryptophan synthase alpha chain: trpA; tryptophan synthase beta chain: trpB.
D-Gluconic acid <=> 6-Phospho-D-gluconate. ATP + D-Gluconic acid <=> ADP + 6-Phospho-D-gluconate (R01737, EC 2.7.1.12). Catalysed by gluconokinase: gntK (CRES_0106).
O-Phospho-L-serine <=> L-Cysteine. O-Phospho-L-serine + Hydrogen sulfide <=> L-Cysteine + Orthophosphate (R07274, EC 2.5.1.47). Catalysed by cysteine synthase: cysK.
dTTP <=> dTMP. dTTP + H2O <=> dTMP + Diphosphate (R11323, EC 3.6.1.-). Catalysed by nucleoside triphosphate pyrophosphatase: maf.
Thymidine <=> dTMP. dTMP + H2O <=> Thymidine + Orthophosphate (R01569, EC 3.1.3.5). Catalysed by 5'-nucleotidase: nucI.
7,8-Diaminononanoate <=> 8-Amino-7-(carboxyamino)nonanoate. 7,8-Diaminononanoate + CO2 <=> 8-Amino-7-(carboxyamino)nonanoate (R12933, EC 6.3.3.3). Catalysed by dethiobiotin synthetase: bioD.
3-Hydroxypimeloyl-CoA <=> 3-Oxopimeloyl-CoA. 3-Hydroxypimeloyl-CoA + NAD+ <=> 3-Oxopimeloyl-CoA + NADH + H+ (R05305, EC 1.1.1.35). Catalysed by 3-hydroxyacyl-CoA dehydrogenase / enoyl-CoA hydratase / 3-hydroxybutyryl-CoA epimerase: fadB1.
Biotin <=> Biotinyl-5'-AMP. ATP + Biotin <=> Diphosphate + Biotinyl-5'-AMP (R01074, EC 6.3.4.15). Catalysed by BirA family transcriptional regulator, biotin operon repressor / biotin---[acetyl-CoA-carboxylase] ligase: birA (CRES_1751).
Biotinyl-5'-AMP <=> Holo-[carboxylase]. Biotinyl-5'-AMP + Apo-[carboxylase] <=> AMP + Holo-[carboxylase] (R05145, EC 6.3.4.15). Catalysed by BirA family transcriptional regulator, biotin operon repressor / biotin---[acetyl-CoA-carboxylase] ligase: birA.
HCO3- <=> CO2. HCO3- + H+ <=> CO2 + H2O (R10092, EC 4.2.1.1). Catalysed by carbonic anhydrase: bca (CRES_0209).
ADP-glucose <=> alpha-Maltose 1-phosphate. ADP-glucose + D-Glucose 1-phosphate <=> ADP + alpha-Maltose 1-phosphate (R11530, EC 2.4.1.342). Catalysed by alpha-maltose-1-phosphate synthase: glgA (CRES_1459).
alpha-Maltose 1-phosphate <=> Amylose. alpha-Maltose 1-phosphate + Amylose(n) <=> Orthophosphate + Amylose(n+2) (R09994, EC 2.4.99.16). Catalysed by starch synthase (maltosyl-transferring): glgE (CRES_1407).
Maltose <=> D-Glucose. Amylose + n D-Glucose <=> n Maltose (R05196, EC 2.4.1.25). Catalysed by 4-alpha-glucanotransferase: malQ.
Tetrahydrobiopterin <=> 7,8-Dihydrobiopterin. Tetrahydrobiopterin + NADP+ <=> 7,8-Dihydrobiopterin + NADPH + H+ (R11765, EC 1.5.1.3). Catalysed by dihydrofolate reductase: folA.
L-Ornithine <=> L-Proline. L-Ornithine <=> L-Proline + Ammonia (R00671, EC 4.3.1.12). Catalysed by ornithine cyclodeaminase: arcB (CRES_0238).
Naringenin <=> Naringenin 7-O-beta-D-glucoside. Naringenin 7-O-beta-D-glucoside + H2O <=> Naringenin + beta-D-Glucose (R13081, EC 3.2.1.21). Catalysed by beta-glucosidase: CRES_2086.
(S)-4-Hydroxymandelonitrile <=> Dhurrin. Dhurrin + H2O <=> (S)-4-Hydroxymandelonitrile + beta-D-Glucose (R10035, EC 3.2.1.21). Catalysed by beta-glucosidase: CRES_2086.
Sphinganine <=> Dihydroceramide. Dihydroceramide + H2O <=> Fatty acid + Sphinganine (R06518, EC 3.5.1.23). Catalysed by neutral ceramidase: asa.
Phytosphingosine <=> Phytoceramide. Phytoceramide + H2O <=> Fatty acid + Phytosphingosine (R06528, EC 3.5.1.23). Catalysed by neutral ceramidase: asa.
Reduced FMN <=> FMN. Reduced FMN + NADP+ <=> FMN + NADPH + H+ (R05706, EC 1.5.1.38). Catalysed by FMN reductase: CRES_0356.
5-Oxoproline <=> L-Glutamate. ATP + 5-Oxoproline + 2 H2O <=> ADP + Orthophosphate + L-Glutamate (R00251, EC 3.5.2.9). Catalysed by 5-oxoprolinase (ATP-hydrolysing) subunit A: CRES_0736.
Propanoate <=> Propanoyl phosphate. ATP + Propanoate <=> ADP + Propanoyl phosphate (R01353, EC 2.7.2.1). Catalysed by acetate kinase: ack.
D-Tagatose 6-phosphate <=> D-Tagatose 1,6-bisphosphate. D-Tagatose 6-phosphate + ATP <=> D-Tagatose 1,6-bisphosphate + ADP (R03236, EC 2.7.1.11). Catalysed by ATP-dependent phosphofructokinase / diphosphate-dependent phosphofructokinase: pfkA.
myo-Inositol 4-phosphate <=> myo-Inositol. myo-Inositol 4-phosphate + H2O <=> myo-Inositol + Orthophosphate (R01186, EC 3.1.3.25). Catalysed by myo-inositol-1(or 4)-monophosphatase: impA, suhB.
3,4-Dihydroxymandelaldehyde <=> 3,4-Dihydroxyphenylethyleneglycol. 3,4-Dihydroxyphenylethyleneglycol + NAD+ <=> 3,4-Dihydroxymandelaldehyde + NADH + H+ (R04880, EC 1.1.1.1). Catalysed by alcohol dehydrogenase, propanol-preferring: adhA.
L-Glutamate 5-semialdehyde <=> L-Glutamate. L-Glutamate 5-semialdehyde + NAD+ + H2O <=> L-Glutamate + NADH + H+ (R00245, EC 1.2.1.88). Catalysed by RHH-type transcriptional regulator, proline utilization regulon repressor / proline dehydrogenase / delta 1-pyrroline-5-carboxylate dehydrogenase: putA.
3'-Phosphoadenylyl sulfate <=> Adenylyl sulfate. 3'-Phosphoadenylyl sulfate + H2O <=> Adenylyl sulfate + Orthophosphate (R00508, EC 3.1.3.7). Catalysed by 3'(2'), 5'-bisphosphate nucleotidase: cysQ (CRES_0360).
UDP-L-arabinose <=> UDP-L-arabinofuranose (R09009, EC 5.4.99.9). Catalysed by UDP-galactopyranose mutase: glf.
Raffinose <=> Melibiose. Raffinose + H2O <=> Melibiose + D-Fructose (R02410, EC 3.2.1.26). Catalysed by beta-fructofuranosidase: scrB.
Stachyose <=> D-Gal alpha 1->6D-Gal alpha 1->6D-Glucose. Stachyose + H2O <=> D-Gal alpha 1->6D-Gal alpha 1->6D-Glucose + D-Fructose (R03635, EC 3.2.1.26). Catalysed by beta-fructofuranosidase: scrB.
sn-Glycerol 3-phosphate <=> Glycerol. sn-Glycerol 3-phosphate + H2O <=> Glycerol + Orthophosphate (R00841, EC 3.1.3.21). Catalysed by glycerol-1-phosphatase: CRES_0960.
sn-Glycerol 3-phosphate <=> Glycerone phosphate. sn-Glycerol 3-phosphate + NAD+ <=> Glycerone phosphate + NADH + H+ (R00842, EC 1.1.1.94). Catalysed by glycerol-3-phosphate dehydrogenase (NAD(P)+): gpsA (CRES_1312).
sn-Glycerol 3-phosphate <=> Glycerone phosphate. sn-Glycerol 3-phosphate + NADP+ <=> Glycerone phosphate + NADPH + H+ (R00844, EC 1.1.1.94). Catalysed by glycerol-3-phosphate dehydrogenase (NAD(P)+): gpsA.
sn-Glycerol 3-phosphate <=> Glycerol. ATP + Glycerol <=> ADP + sn-Glycerol 3-phosphate (R00847, EC 2.7.1.30). Catalysed by glycerol kinase: glpK (CRES_1762).
sn-Glycerol 3-phosphate <=> Glycerone phosphate. sn-Glycerol 3-phosphate + FAD <=> Glycerone phosphate + FADH2 (R00848, EC 1.1.5.3). Catalysed by glycerol-3-phosphate dehydrogenase: glpD (CRES_1996).
Acylglycerone phosphate <=> O-Alkylglycerone phosphate. Acylglycerone phosphate + Long-chain alcohol <=> O-Alkylglycerone phosphate + Long-chain acid anion (R04311, EC 2.5.1.26). Catalysed by alkyldihydroxyacetonephosphate synthase: CRES_1995.
1,2-Diacyl-sn-glycerol <=> Phosphatidate. ATP + 1,2-Diacyl-sn-glycerol <=> ADP + Phosphatidate (R02240, EC 2.7.1.107). Catalysed by diacylglycerol kinase (ATP): CRES_1993.
CDP-diacylglycerol <=> Phosphatidylglycerophosphate. CDP-diacylglycerol + sn-Glycerol 3-phosphate <=> CMP + Phosphatidylglycerophosphate (R01801, EC 2.7.8.5). Catalysed by CDP-diacylglycerol---glycerol-3-phosphate 3-phosphatidyltransferase: pgsA1 (CRES_1218).
Cardiolipin <=> Phosphatidylglycerol. 2 Phosphatidylglycerol <=> Cardiolipin + Glycerol (R07390, EC 2.7.8.-). Catalysed by cardiolipin synthase A/B: cls (CRES_0156).
D-Glucose 6-phosphate <=> D-Glucose. ATP + D-Glucose <=> ADP + D-Glucose 6-phosphate (R00299, EC 2.7.1.2). Catalysed by glucokinase: glk.
D-Glucose 6-phosphate <=> D-Fructose 6-phosphate (R00771, EC 5.3.1.9). Catalysed by glucose-6-phosphate isomerase: pgi.
D-Glucose 6-phosphate <=> 1D-myo-Inositol 3-phosphate (R07324, EC 5.5.1.4). Catalysed by myo-inositol-1-phosphate synthase: CRES_2139.
Cys-Gly <=> Glycine + L-Cysteine. Cys-Gly + H2O <=> L-Cysteine + Glycine (R00899, EC 3.4.11.1, 3.4.11.2). Catalysed by leucyl aminopeptidase: pepB (CRES_0748), pepA (CRES_1462); aminopeptidase N: pepN (CRES_0618).
R-S-Cysteinylglycine <=> S-Substituted L-cysteine. R-S-Cysteinylglycine + H2O <=> S-Substituted L-cysteine + Glycine (R04951, EC 3.4.11.1, 3.4.11.2). Catalysed by leucyl aminopeptidase: pepB, pepA; aminopeptidase N: pepN.
Nitroalkane <=> Nitrite. Ethylnitronate + Oxygen + Reduced FMN <=> Acetaldehyde + Nitrite + FMN + H2O (R00025, EC 1.13.12.16). Catalysed by nitronate monooxygenase: CRES_0479.
L-Asparagine <=> L-Aspartate. L-Asparagine + H2O <=> L-Aspartate + Ammonia (R00485, EC 3.5.1.1). Catalysed by L-asparaginase: ansA (CRES_0807).
L-Asparagine <=> L-Aspartate. ATP + L-Aspartate + L-Glutamine + H2O <=> AMP + Diphosphate + L-Asparagine + L-Glutamate (R00578, EC 6.3.5.4). Catalysed by asparagine synthase (glutamine-hydrolysing): ltsA (CRES_0756).
ITP <=> IMP. ITP + H2O <=> IMP + Diphosphate (R00720, EC 3.6.1.66). Catalysed by XTP/dITP diphosphohydrolase: CRES_0436.
ITP <=> IDP. ATP + IDP <=> ADP + ITP (R00722, EC 2.7.4.6). Catalysed by nucleoside-diphosphate kinase: ndk.
Ethanol <=> Acetaldehyde. Ethanol + NADP+ <=> Acetaldehyde + NADPH + H+ (R00746, EC 1.1.1.2). Catalysed by alcohol dehydrogenase (NADP+): adhC (CRES_2125).
Ethanol <=> Acetaldehyde. Ethanol + NAD+ <=> Acetaldehyde + NADH + H+ (R00754, EC 1.1.1.1). Catalysed by alcohol dehydrogenase, propanol-preferring: adhA.
Dolichyl phosphate D-mannose <=> GDP-mannose + Dolichyl phosphate. GDP-mannose + Dolichyl phosphate <=> GDP + Dolichyl phosphate D-mannose (R01009, EC 2.4.1.83). Catalysed by dolichol-phosphate mannosyltransferase: ppm1 (CRES_1014).
D-Ribose <=> D-Ribose 5-phosphate. ATP + D-Ribose <=> ADP + D-Ribose 5-phosphate (R01051, EC 2.7.1.15). Catalysed by ribokinase: rbsK (CRES_2154).
O-Acetyl-L-homoserine <=> L-Homocysteine. O-Acetyl-L-homoserine + Hydrogen sulfide <=> L-Homocysteine + Acetate (R01287, EC 2.5.1.49). Catalysed by O-acetylhomoserine (thiol)-lyase: metY.
Deoxycytidine <=> dCMP. dCMP + H2O <=> Deoxycytidine + Orthophosphate (R01664, EC 3.1.3.5). Catalysed by 5'-nucleotidase: nucI.
(R)-S-Lactoylglutathione <=> (R)-Lactate. (R)-S-Lactoylglutathione + H2O <=> Glutathione + (R)-Lactate (R01736, EC 3.1.2.6). Catalysed by hydroxyacylglutathione hydrolase: CRES_1127.
O-Acetyl-L-homoserine <=> L-Homoserine. Acetyl-CoA + L-Homoserine <=> CoA + O-Acetyl-L-homoserine (R01776, EC 2.3.1.31). Catalysed by homoserine O-acetyltransferase/O-succinyltransferase: metX.
O-Acetyl-L-homoserine <=> L-Homocysteine. O-Acetyl-L-homoserine + Thiosulfate + Thioredoxin + H+ <=> L-Homocysteine + Sulfite + Thioredoxin disulfide + Acetate (R02026). Catalysed by cystathionine gamma-synthase: metB; O-acetylhomoserine (thiol)-lyase: metY.
Nicotinamide-beta-riboside <=> Nicotinamide. Nicotinamide-beta-riboside + Orthophosphate <=> Nicotinamide + alpha-D-Ribose 1-phosphate (R02294, EC 2.4.2.1). Catalysed by purine-nucleoside phosphorylase: deoD.
Nicotinamide-beta-riboside <=> Nicotinamide D-ribonucleotide. Nicotinamide D-ribonucleotide + H2O <=> Nicotinamide-beta-riboside + Orthophosphate (R02323, EC 3.1.3.5). Catalysed by 5'-nucleotidase: nucI.
Nicotinamide D-ribonucleotide <=> NAD+. ATP + Nicotinamide D-ribonucleotide <=> Diphosphate + NAD+ (R00137, EC 2.7.7.18). Catalysed by nicotinate-nucleotide adenylyltransferase: nadD.
Nicotinamide D-ribonucleotide <=> Nicotinate D-ribonucleotide. Nicotinamide D-ribonucleotide + H2O <=> Nicotinate D-ribonucleotide + Ammonia (R02322, EC 3.5.1.42). Catalysed by nicotinamide-nucleotide amidase: CRES_1217.
Deoxyuridine <=> dUMP. dUMP + H2O <=> Deoxyuridine + Orthophosphate (R02102, EC 3.1.3.5). Catalysed by 5'-nucleotidase: nucI.
Deoxyuridine <=> Uracil. Deoxyuridine + Orthophosphate <=> Uracil + 2-Deoxy-D-ribose 1-phosphate (R02484, EC 2.4.2.1). Catalysed by purine-nucleoside phosphorylase: deoD.
beta-D-Fructose 6-phosphate <=> alpha-D-Glucose 6-phosphate. alpha-D-Glucose 6-phosphate <=> beta-D-Fructose 6-phosphate (R02740, EC 5.3.1.9). Catalysed by glucose-6-phosphate isomerase: pgi.
2-Deoxy-D-ribose 5-phosphate <=> D-Glyceraldehyde 3-phosphate. 2-Deoxy-D-ribose 5-phosphate <=> D-Glyceraldehyde 3-phosphate + Acetaldehyde (R01066, EC 4.1.2.4). Catalysed by deoxyribose-phosphate aldolase: deoC1 (CRES_0388), deoC2 (CRES_1969).
2-Deoxy-D-ribose 5-phosphate <=> Deoxyribose. 2-Deoxy-D-ribose 5-phosphate + ADP <=> Deoxyribose + ATP (R02750, EC 2.7.1.15). Catalysed by ribokinase: rbsK.
3-Oxoacyl-[acyl-carrier protein] <=> (3R)-3-Hydroxyacyl-[acyl-carrier protein]. (3R)-3-Hydroxyacyl-[acyl-carrier protein] + NADP+ <=> 3-Oxoacyl-[acyl-carrier protein] + NADPH + H+ (R02767, EC 1.1.1.100). Catalysed by 3-oxoacyl-[acyl-carrier protein] reductase: fabG.
UDP-N-acetylmuramoyl-L-alanine <=> UDP-N-acetylmuramoyl-L-alanyl-D-glutamate. ATP + UDP-N-acetylmuramoyl-L-alanine + D-Glutamate <=> ADP + Orthophosphate + UDP-N-acetylmuramoyl-L-alanyl-D-glutamate (R02783, EC 6.3.2.9). Catalysed by UDP-N-acetylmuramoylalanine--D-glutamate ligase: murD (CRES_0792).
UDP-N-acetylmuramoyl-L-alanyl-gamma-D-glutamyl-L-lysine <=> UDPMurNAc(oyl-L-Ala-D-gamma-Glu-L-Lys-D-Ala-D-Ala). ATP + UDP-N-acetylmuramoyl-L-alanyl-gamma-D-glutamyl-L-lysine + D-Alanyl-D-alanine <=> ADP + Orthophosphate + UDPMurNAc(oyl-L-Ala-D-gamma-Glu-L-Lys-D-Ala-D-Ala) (R04573, EC 6.3.2.10). Catalysed by UDP-N-acetylmuramoyl-tripeptide--D-alanyl-D-alanine ligase: murF.
UDPMurNAc(oyl-L-Ala-D-gamma-Glu-L-Lys-D-Ala-D-Ala) <=> MurAc(oyl-L-Ala-D-gamma-Glu-L-Lys-D-Ala-D-Ala)-diphospho-undecaprenol. UDPMurNAc(oyl-L-Ala-D-gamma-Glu-L-Lys-D-Ala-D-Ala) + di-trans,poly-cis-Undecaprenyl phosphate <=> UMP + MurAc(oyl-L-Ala-D-gamma-Glu-L-Lys-D-Ala-D-Ala)-diphospho-undecaprenol (R05629, EC 2.7.8.13). Catalysed by phospho-N-acetylmuramoyl-pentapeptide-transferase: mraY.
MurAc(oyl-L-Ala-D-gamma-Glu-L-Lys-D-Ala-D-Ala)-diphospho-undecaprenol <=> Undecaprenyl-diphospho-N-acetylmuramoyl-(N-acetylglucosamine)-L-alanyl-gamma-D-glutamyl-L-lysyl-D-alanyl-D-alanine. MurAc(oyl-L-Ala-D-gamma-Glu-L-Lys-D-Ala-D-Ala)-diphospho-undecaprenol + UDP-N-acetyl-alpha-D-glucosamine <=> Undecaprenyl-diphospho-N-acetylmuramoyl-(N-acetylglucosamine)-L-alanyl-gamma-D-glutamyl-L-lysyl-D-alanyl-D-alanine + UDP (R05662, EC 2.4.1.227). Catalysed by UDP-N-acetylglucosamine--N-acetylmuramyl-(pentapeptide) pyrophosphoryl-undecaprenol N-acetylglucosamine transferase: murG.
Undecaprenyl-diphospho-N-acetylmuramoyl-(N-acetylglucosamine)-L-alanyl-gamma-D-glutamyl-L-lysyl-D-alanyl-D-alanine <=> Undecaprenyl-diphospho-N-acetylmuramoyl-(N-acetylglucosamine)-L-alanyl-D-isoglutaminyl-L-lysyl-D-alanyl-D-alanine. ATP + Undecaprenyl-diphospho-N-acetylmuramoyl-(N-acetylglucosamine)-L-alanyl-gamma-D-glutamyl-L-lysyl-D-alanyl-D-alanine + Ammonia <=> ADP + Orthophosphate + Undecaprenyl-diphospho-N-acetylmuramoyl-(N-acetylglucosamine)-L-alanyl-D-isoglutaminyl-L-lysyl-D-alanyl-D-alanine (R05030, EC 6.3.5.13). Catalysed by lipid II isoglutaminyl synthase (glutamine-hydrolysing): CRES_2061; lipid II isoglutaminyl synthase (glutamine-hydrolysing): CRES_2060.
XTP <=> Xanthosine 5'-phosphate. XTP + H2O <=> Xanthosine 5'-phosphate + Diphosphate (R02720, EC 3.6.1.66). Catalysed by XTP/dITP diphosphohydrolase: CRES_0436.
Pantetheine <=> Pantetheine 4'-phosphate. ATP + Pantetheine <=> ADP + Pantetheine 4'-phosphate (R02971, EC 2.7.1.33). Catalysed by type I pantothenate kinase: coaA.
3-Mercaptolactate <=> Mercaptopyruvate. 3-Mercaptolactate + NAD+ <=> Mercaptopyruvate + NADH + H+ (R03104, EC 1.1.1.27). Catalysed by L-lactate dehydrogenase: ldh.
UDP-N-acetylmuramoyl-L-alanine <=> UDP-N-acetylmuramate. ATP + UDP-N-acetylmuramate + L-Alanine <=> ADP + Orthophosphate + UDP-N-acetylmuramoyl-L-alanine (R03193, EC 6.3.2.8). Catalysed by UDP-N-acetylmuramate--alanine ligase: murC (CRES_0795).
O-Acetyl-L-homoserine <=> L-Cystathionine. O-Acetyl-L-homoserine + L-Cysteine <=> L-Cystathionine + Acetate (R03217, EC 2.5.1.48). Catalysed by cystathionine gamma-synthase: metB.
2-Carboxy-2,5-dihydro-5-oxofuran-2-acetate <=> 2-Oxo-2,3-dihydrofuran-5-acetate. 2-Carboxy-2,5-dihydro-5-oxofuran-2-acetate <=> 2-Oxo-2,3-dihydrofuran-5-acetate + CO2 (R03470, EC 4.1.1.44). Catalysed by 4-carboxymuconolactone decarboxylase: pcaC (CRES_1319).
Carbamate <=> Carbamoyl phosphate. ATP + Carbamate <=> ADP + Carbamoyl phosphate (R01395, EC 6.3.5.5). Catalysed by carbamoyl-phosphate synthase large subunit: carB; carbamoyl-phosphate synthase small subunit: carA.
D-Allose 6-phosphate <=> D-Allulose 6-phosphate (R09030, EC 5.3.1.6). Catalysed by ribose 5-phosphate isomerase B: rpi.
L-Selenocysteine <=> L-Alanine + Hydrogen selenide. L-Selenocysteine + Reduced acceptor <=> Hydrogen selenide + L-Alanine + Acceptor (R03599, EC 4.4.1.16). Catalysed by cysteine desulfurase / selenocysteine lyase: sufS (CRES_1063).
Glutaminyl-tRNA <=> L-Glutamyl-tRNA(Gln). Glutaminyl-tRNA + L-Glutamate + Orthophosphate + ADP <=> L-Glutamyl-tRNA(Gln) + L-Glutamine + ATP + H2O (R03905, EC 6.3.5.7). Catalysed by aspartyl-tRNA(Asn)/glutamyl-tRNA(Gln) amidotransferase subunit A: gatA (CRES_1385); aspartyl-tRNA(Asn)/glutamyl-tRNA(Gln) amidotransferase subunit B: gatB (CRES_1380); aspartyl-tRNA(Asn)/glutamyl-tRNA(Gln) amidotransferase subunit C: gatC (CRES_1386).
3-Hydroxyisovaleryl-CoA <=> 3-Methylcrotonyl-CoA. 3-Hydroxyisovaleryl-CoA <=> 3-Methylcrotonyl-CoA + H2O (R04137, EC 4.2.1.17). Catalysed by enoyl-CoA hydratase: echA2; 3-hydroxyacyl-CoA dehydrogenase / enoyl-CoA hydratase / 3-hydroxybutyryl-CoA epimerase: fadB1.
(2S,3S)-3-Hydroxy-2-methylbutanoyl-CoA <=> 2-Methylacetoacetyl-CoA. (2S,3S)-3-Hydroxy-2-methylbutanoyl-CoA + NAD+ <=> 2-Methylacetoacetyl-CoA + NADH + H+ (R04203, EC 1.1.1.35). Catalysed by 3-hydroxyacyl-CoA dehydrogenase / enoyl-CoA hydratase / 3-hydroxybutyryl-CoA epimerase: fadB1.
(2S,3S)-3-Hydroxy-2-methylbutanoyl-CoA <=> 2-Methylbut-2-enoyl-CoA. (2S,3S)-3-Hydroxy-2-methylbutanoyl-CoA <=> 2-Methylbut-2-enoyl-CoA + H2O (R04204, EC 4.2.1.17). Catalysed by enoyl-CoA hydratase: echA2; 3-hydroxyacyl-CoA dehydrogenase / enoyl-CoA hydratase / 3-hydroxybutyryl-CoA epimerase: fadB1.
2-Methylbut-2-enoyl-CoA <=> (S)-2-Methylbutanoyl-CoA. (S)-2-Methylbutanoyl-CoA + Acceptor <=> 2-Methylbut-2-enoyl-CoA + Reduced acceptor (R03172, EC 1.3.8.5, 1.3.8.7). Catalysed by acyl-CoA dehydrogenase: fadE4; short-chain 2-methylacyl-CoA dehydrogenase: fadE8.
L-Selenocysteine <=> L-Selenocystathionine. O-Phosphorylhomoserine + L-Selenocysteine <=> L-Selenocystathionine + Orthophosphate (R04944, EC 2.5.1.48). Catalysed by cystathionine gamma-synthase: metB.
L-Selenocystathionine <=> Selenohomocysteine. L-Selenocystathionine + H2O <=> Selenohomocysteine + Ammonia + Pyruvate (R04941, EC 4.4.1.13). Catalysed by cysteine-S-conjugate beta-lyase: aecD.
Selenohomocysteine <=> L-Selenomethionine. Selenohomocysteine + 5-Methyltetrahydropteroyltri-L-glutamate <=> L-Selenomethionine + Tetrahydropteroyltri-L-glutamate (R09365, EC 2.1.1.13, 2.1.1.14). Catalysed by 5-methyltetrahydrofolate--homocysteine methyltransferase: metH; 5-methyltetrahydropteroyltriglutamate--homocysteine methyltransferase: metE.
L-Selenomethionine <=> Selenomethionyl-tRNA(Met). ATP + L-Selenomethionine + tRNA(Met) <=> AMP + Diphosphate + Selenomethionyl-tRNA(Met) (R04773, EC 6.1.1.10). Catalysed by methionyl-tRNA synthetase: metS (CRES_1649).
L-Selenocysteine <=> L-Selenocystathionine. O-Succinyl-L-homoserine + L-Selenocysteine <=> L-Selenocystathionine + Succinate (R04946, EC 2.5.1.48). Catalysed by cystathionine gamma-synthase: metB.
trans-3-Chloroallyl aldehyde <=> trans-3-Chloro-2-propene-1-ol. trans-3-Chloro-2-propene-1-ol + NAD+ <=> trans-3-Chloroallyl aldehyde + NADH + H+ (R05233, EC 1.1.1.1). Catalysed by alcohol dehydrogenase, propanol-preferring: adhA.
cis-3-Chloroallyl aldehyde <=> cis-3-Chloro-2-propene-1-ol. cis-3-Chloro-2-propene-1-ol + NAD+ <=> cis-3-Chloroallyl aldehyde + NADH + H+ (R05234, EC 1.1.1.1). Catalysed by alcohol dehydrogenase, propanol-preferring: adhA.
Linamarin <=> Acetone cyanohydrin. Linamarin + H2O <=> Acetone cyanohydrin + beta-D-Glucose (R10040, EC 3.2.1.21). Catalysed by beta-glucosidase: CRES_2086.
(S)-2-Aminobutanoate <=> 2-Oxobutanoate. (S)-2-Aminobutanoate + 2-Oxoglutarate <=> 2-Oxobutanoate + L-Glutamate (R10991, EC 2.6.1.42). Catalysed by branched-chain amino acid aminotransferase: ilvE.
Daidzin <=> Daidzein. Daidzin + H2O <=> Daidzein + beta-D-Glucose (R13051, EC 3.2.1.21). Catalysed by beta-glucosidase: CRES_2086.

Other genes on the map
atpB (CRES_1420): F0F1 ATP synthase subunit A [K02108]
atpF (CRES_1418): F0F1 ATP synthase subunit B [K02109]
atpE (CRES_1419): F0F1 ATP synthase subunit C [K02110]
atpA (CRES_1416): F0F1 ATP synthase subunit alpha [K02111; EC 7.1.2.2, 7.2.2.1]
atpD (CRES_1414): F0F1 ATP synthase subunit beta [K02112; EC 7.1.2.2, 7.2.2.1]
atpH (CRES_1417): F0F1 ATP synthase subunit delta [K02113]
atpC (CRES_1413): F0F1 ATP synthase subunit epsilon [K02114]
atpG (CRES_1415): F0F1 ATP synthase subunit gamma [K02115]
ctaD (CRES_0418): cytochrome C oxidase subunit I [K02274; EC 7.1.1.9]
ctaC (CRES_0758): cytochrome C oxidase subunit II [K02275; EC 7.1.1.9]
ctaE (CRES_0761): cytochrome C oxidase subunit III [K02276; EC 7.1.1.9]
ftsI (CRES_0788): penicillin-binding protein [K03587; EC 3.4.16.4]
ndh (CRES_0999): NADH dehydrogenase [K03885; EC 1.6.5.9]
qcrC (CRES_0762): ubiquinol-cytochrome C reductase cytochrome C subunit [K03889; EC 7.1.1.8]
qcrA (CRES_0763): ubiquinol-cytochrome C reductase iron-sulfur protein [K03890; EC 7.1.1.8]
qcrB (CRES_0764): ubiquinol-cytochrome C reductase cytochrome b subunit [K03891; EC 7.1.1.8]
pbp2A (CRES_0042): penicillin-binding protein 2 [K05364]
dac (CRES_0179): D-alanyl-D-alanine carboxypeptidase / D-alanyl-D-alanine-endopeptidase [K07259; EC 3.4.16.4, 3.4.21.-]
aftA (CRES_0492): arabinofuranosyl transferase A [K13686; EC 2.4.2.46]
CRES_1335: linoleoyl-CoA desaturase [K22769; EC 1.14.19.-]
CRES_1334: putative oxidoreductase [K22770]
ctaF (CRES_0759): cytochrome C oxidase polypeptide 4 [K27109; EC 7.1.1.9]
lytR1 (CRES_1736): LytR DNA-binding transcription regulator [K27775]

Modules complete in this genome
Valine/isoleucine biosynthesis, pyruvate => valine / 2-oxobutanoate => isoleucine (M00019)
Serine biosynthesis, glycerate-3P => serine (M00020)
Cysteine biosynthesis, serine => cysteine (M00021)
Tetrahydrofolate biosynthesis, GTP => THF (M00126)
Histidine biosynthesis, PRPP => histidine (M00026)
Ornithine biosynthesis, glutamate => ornithine (M00028)
Methionine degradation (M00035)
De novo purine biosynthesis, PRPP + glutamine => IMP (M00048)
Adenine ribonucleotide biosynthesis, IMP => ADP,ATP (M00049)
Guanine ribonucleotide biosynthesis, IMP => GDP,GTP (M00050)
Pyrimidine ribonucleotide biosynthesis, UMP => UDP/UTP,CDP/CTP (M00052)
Deoxyribonucleotide biosynthesis, ADP/GDP/CDP/UDP => dATP/dGTP/dCTP/dUTP (M00053)
beta-Oxidation, acyl-CoA synthesis (M00086)
C1-unit interconversion, prokaryotes (M00140)
Histidine degradation, histidine => N-formiminoglutamate => glutamate (M00045)
Citrate cycle, first carbon oxidation, oxaloacetate => 2-oxoglutarate (M00010)
Citrate cycle, second carbon oxidation, 2-oxoglutarate => oxaloacetate (M00011)
Glyoxylate cycle (M00012)
Glycolysis, core module involving three-carbon compounds (M00002)
Gluconeogenesis, oxaloacetate => fructose-6P (M00003)
Pentose phosphate pathway (Pentose phosphate cycle) (M00004)
PRPP biosynthesis, ribose-5P => PRPP (M00005)
Pentose phosphate pathway, oxidative phase, glucose-6P => ribulose-5P (M00006)
Glycolysis (Embden-Meyerhof pathway), glucose => pyruvate (M00001)
Pentose phosphate pathway, non-oxidative phase, fructose-6P => ribose-5P (M00007)
Citrate cycle (TCA cycle, Krebs cycle) (M00009)
Proline biosynthesis, glutamate => proline (M00015)
Lysine biosynthesis, succinyl-DAP pathway, aspartate => lysine (M00016)
Methionine biosynthesis, aspartate => homoserine => methionine (M00017)
Threonine biosynthesis, aspartate => homoserine => threonine (M00018)
Coenzyme A biosynthesis, pantothenate => CoA (M00120)
Lycopene biosynthesis, geranylgeranyl-PP => lycopene (M00097)
Cytochrome bc1 complex respiratory unit (M00151)
Cytochrome c oxidase, prokaryotes (M00155)
UDP-Glc biosynthesis, Glc => UDP-Glc (M00549)
Betaine biosynthesis, choline => betaine (M00555)
Glycine cleavage system (M00621)
Galactose degradation, Leloir pathway, galactose => alpha-D-glucose-1P (M00632)
UDP-Gal biosynthesis, Gal => UDP-Gal (M00554)
Isoleucine biosynthesis, threonine => 2-oxobutanoate => isoleucine (M00570)
F-type ATPase, prokaryotes and chloroplasts (M00157)
Phosphate acetyltransferase-acetate kinase pathway, acetyl-CoA => acetate (M00579)
Leucine biosynthesis, 2-oxoisovalerate => 2-oxoisocaproate (M00432)
Pyruvate oxidation, pyruvate => acetyl-CoA (M00307)
Arginine biosynthesis, ornithine => arginine (M00844)
dTDP-L-Rha biosynthesis, Glc-1P => dTDP-L-Rha (M00793)
Lipoic acid biosynthesis, plants and bacteria, octanoyl-ACP => dihydrolipoyl-E2/H (M00881)
Pyrimidine deoxyribonucleotide biosynthesis, UDP => dTTP (M00938)
Proline degradation, proline => glutamate (M00970)
Heme biosynthesis, bacteria, glutamyl-tRNA => coproporphyrin III => heme (M00926)
UDP-GlcNAc biosynthesis, prokaryotes, Fru-6P => UDP-GlcNAc (M00909)
Pyridoxal phosphate biosynthesis, R5P + glyceraldehyde-3P + glutamine => pyridoxal-P (M00916)
UDP-MurNAc biosynthesis, Fru-6P => UDP-MurNAc (M00995)
Galactofuranan biosynthesis, decaprenyl phosphate + UDP-GlcNAc (+ dTDP-Rha/UDP-Galf) => GL-5 (M00888)
UDP-ManNAcA biosynthesis, UDP-GlcNAc => UDP-ManNAcA (M01014)
UDP-Galf biosynthesis, UDP-Glc => UDP-Galf (M01004)
Methylcitrate cycle (M00982)
GDP-Man biosynthesis, Fru-6P => GDP-Man (M01000)

Related pathways
Glycolysis / Gluconeogenesis; Citrate cycle (TCA cycle); Pentose phosphate pathway; Pentose and glucuronate interconversions; Fructose and mannose metabolism; Galactose metabolism; Fatty acid biosynthesis; Fatty acid degradation; Ubiquinone and other terpenoid-quinone biosynthesis; Oxidative phosphorylation; Arginine biosynthesis; Purine metabolism; Pyrimidine metabolism; Alanine, aspartate and glutamate metabolism; Glycine, serine and threonine metabolism; Monobactam biosynthesis; Cysteine and methionine metabolism; Valine, leucine and isoleucine degradation; Valine, leucine and isoleucine biosynthesis; Lysine biosynthesis; Lysine degradation; Arginine and proline metabolism; Carbapenem biosynthesis; Histidine metabolism; Tyrosine metabolism; Phenylalanine metabolism; Benzoate degradation; Tryptophan metabolism; Phenylalanine, tyrosine and tryptophan biosynthesis; Novobiocin biosynthesis; beta-Alanine metabolism; Taurine and hypotaurine metabolism; Selenocompound metabolism; Cyanoamino acid metabolism; D-Amino acid metabolism; Glutathione metabolism; Starch and sucrose metabolism; Other types of O-glycan biosynthesis; Mannose type O-glycan biosynthesis; Amino sugar and nucleotide sugar metabolism; Streptomycin biosynthesis; Polyketide sugar unit biosynthesis; Acarbose and validamycin biosynthesis; O-Antigen nucleotide sugar biosynthesis; O-Antigen repeat unit biosynthesis; Exopolysaccharide biosynthesis; Peptidoglycan biosynthesis; Teichoic acid biosynthesis; Glycerolipid metabolism; Inositol phosphate metabolism; Glycerophospholipid metabolism; alpha-Linolenic acid metabolism; Sphingolipid metabolism; Pyruvate metabolism; Chloroalkane and chloroalkene degradation; Naphthalene degradation; Aminobenzoate degradation; Glyoxylate and dicarboxylate metabolism; Nitrotoluene degradation; Propanoate metabolism; Styrene degradation; Butanoate metabolism; C5-Branched dibasic acid metabolism; One carbon pool by folate; Methane metabolism; Carbon fixation by Calvin cycle; Other carbon fixation pathways; Thiamine metabolism; Riboflavin metabolism; Vitamin B6 metabolism; Nicotinate and nicotinamide metabolism; Pantothenate and CoA biosynthesis; Biotin metabolism; Lipoic acid metabolism; Folate biosynthesis; Porphyrin metabolism; Terpenoid backbone biosynthesis; Carotenoid biosynthesis; Pinene, camphor and geraniol degradation; Nitrogen metabolism; Sulfur metabolism; Caprolactam degradation; Degradation of flavonoids; Biosynthesis of various antibiotics; Biosynthesis of various plant secondary metabolites; Biosynthesis of unsaturated fatty acids
